Cell wall biosynthesis in Burkholderia cepacia GG4
Subsystem of AGORA 1.03 Burkholderia cepacia GG4, a genome-scale metabolic model of Burkholderia cepacia GG4. It holds 35 reactions and 29 genes.

1. R07384 (CDPEAS)
   CMP + 2 proton + Plasmenylethanolamine ⇌ 1-Alkenyl-2-acylglycerol + CDP-ethanolamine(1-)  (cytosol)
   Genes: g.23290.CDS.3183

2. Plasmenylethanolamine ethanolamine phosphohydrolase (PLASMETHAPH)
   Water + Plasmenylethanolamine ⇌ 1-Alkenyl-2-acylglycerol + O-phosphonatoethanaminium(1-)  (cytosol)
   Genes: g.23290.CDS.2893

3. Ethanolamine ammonia-lyase (ETHAAL), EC 4.3.1.7
   Ethanolamine → acetaldehyde + Ammonium  (cytosol)
   Genes: g.23290.CDS.844 or g.23290.CDS.882 or g.23290.CDS.3601

4. glucosamine-1-phosphate N-acetyltransferase (G1PACT), EC 2.3.1.157, 2.3.1.4
   Acetyl-CoA + D-Glucosamine 1-phosphate → N-Acetyl-D-glucosamine 1-phosphate + Coenzyme A + proton  (cytosol)
   Genes: 1009846.3.peg.482

5. glutamine synthetase (uaaAgld) (GLNSP1), EC 6.3.1.2
   ATP + Ammonium + Undecaprenyl-diphospho-N-acetylmuramoyl-(N-acetylglucosamine)-L-alanyl-D-glutamyl-L-lysyl-D-alanyl-D-alanine → ADP + proton + hydrogenphosphate + Undecaprenyl-diphospho-N-acetylmuramoyl-(N-acetylglucosamine)-L-alanyl-D-glutaminyl-L-lysyl-D-alanyl-D-alanine  (cytosol)
   Genes: g.23290.CDS.967

6. 3-hydroxybutyryl-CoA dehydrogenase (HBCD)
   3-hydroxyadipyl-CoA + Nicotinamide adenine dinucleotide → 2 proton + Nicotinamide adenine dinucleotide - reduced + 3-Oxoadipyl-CoA  (cytosol)

7. Hexadecanoyl(palmitoyl)-glycerol-3-phosphate O-acyltransferase (HDG3PACT)
   Glycerol 3-phosphate + fa6coa,Iso-C16:0 CoA Isohexadecanoyl-CoA ⇌ 1-hexadecanoyl-sn-glycerol 3-phosphate + Coenzyme A  (cytosol)
   Genes: g.23290.CDS.401 and g.23290.CDS.2051

8. phosphoglucosamine mutase (PGAMT), EC 5.4.2.10
   D-Glucosamine 1-phosphate ⇌ D-Glucosamine 6-phosphate  (cytosol)
   Genes: 1009846.3.peg.2248 or 1009846.3.peg.2738

9. Stearoyl-glycerol-3-phosphate O-acyltransferase (SGAT)
   Glycerol 3-phosphate + Stearoyl-CoA (n-C18:0CoA) → 1-octadecanoyl-sn-glycerol 3-phosphate + Coenzyme A  (cytosol)
   Genes: g.23290.CDS.401 and g.23290.CDS.2051

10. Tetradecanoyl-CoA(myristoyl)-glycerol-3-phosphate O-acyltransferase (TDG3PACT)
   Glycerol 3-phosphate + Tetradecanoyl-CoA (n-C14:0CoA) ⇌ 1-tetradecanoyl-sn-glycerol 3-phosphate + Coenzyme A  (cytosol)
   Genes: g.23290.CDS.2051 and g.23290.CDS.401

11. DTDP-4-Dehydrorhamnose 3, 5-Epimerase (TDPDRE), EC 5.1.3.13
   dTDP-4-dehydro-6-deoxy-alpha-D-glucose(2-) → dTDP-4-dehydro-6-deoxy-L-mannose(2-)  (cytosol)
   Genes: g.23290.CDS.2839

12. myristoyl-lipoteichoic acid synthesis (n=24), linked, N-acetylglucosamine substituted (TECA5S140)
   Myristoyllipoteichoic acid (n=24), linked, unsubstituted + 24 UDP-N-acetyl-alpha-D-glucosamine(2-) ⇌ 24 proton + Myristoyllipoteichoic acid (n=24), linked, N-acetyl-D-glucosamine + 24 UDP  (cytosol)
   Genes: g.23290.CDS.2026 or g.23290.CDS.2681

13. palmitoyl-lipoteichoic acid synthesis (n=24), linked, N-acetylglucosamine substituted (TECA5S160)
   Palmitoyllipoteichoic acid (n=24), linked, unsubstituted + 24 UDP-N-acetyl-alpha-D-glucosamine(2-) ⇌ 24 proton + Palmitoyllipoteichoic acid (n=24), linked, N-acetyl-D-glucosamine + 24 UDP  (cytosol)
   Genes: g.23290.CDS.2026 or g.23290.CDS.2681

14. stearoyl-lipoteichoic acid synthesis (n=24), linked, N-acetylglucosamine substituted (TECA5S180)
   Stearoyllipoteichoic acid (n=24), linked, unsubstituted + 24 UDP-N-acetyl-alpha-D-glucosamine(2-) ⇌ 24 proton + Stearoyllipoteichoic acid (n=24), linked, N-acetyl-D-glucosamine + 24 UDP  (cytosol)
   Genes: g.23290.CDS.2681 or g.23290.CDS.2026

15. anteisopentadecanoyl-lipoteichoic acid synthesis (n=24), linked, N-acetylglucosamine substituted (TECA5SAI15)
   Anteisopentadecanoyllipoteichoic acid (n=24), linked, unsubstituted + 24 UDP-N-acetyl-alpha-D-glucosamine(2-) ⇌ Anteisopentadecanoyllipoteichoic acid (n=24), linked, N-acetyl-D-glucosamine + 24 proton + 24 UDP  (cytosol)
   Genes: g.23290.CDS.2026 or g.23290.CDS.2681

16. anteisoheptadecanoyl-lipoteichoic acid synthesis (n=24), linked, N-acetylglucosamine substituted (TECA5SAI17)
   Anteisoheptadecanoyllipoteichoic acid (n=24), linked, unsubstituted + 24 UDP-N-acetyl-alpha-D-glucosamine(2-) ⇌ Anteisoheptadecanoyllipoteichoic acid (n=24), linked, N-acetyl-D-glucosamine + 24 proton + 24 UDP  (cytosol)
   Genes: g.23290.CDS.2681 or g.23290.CDS.2026

17. isotetradecanoyl-lipoteichoic acid synthesis (n=24), linked, N-acetylglucosamine substituted (TECA5SI14)
   Isotetradecanoyllipoteichoic acid (n=24), linked, unsubstituted + 24 UDP-N-acetyl-alpha-D-glucosamine(2-) ⇌ 24 proton + Isotetradecanoyllipoteichoic acid (n=24), linked, N-acetyl-D-glucosamine + 24 UDP  (cytosol)
   Genes: g.23290.CDS.2026 or g.23290.CDS.2681

18. isopentadecanoyl-lipoteichoic acid synthesis (n=24), linked, N-acetylglucosamine substituted (TECA5SI15)
   Isopentadecanoyllipoteichoic acid (n=24), linked, unsubstituted + 24 UDP-N-acetyl-alpha-D-glucosamine(2-) ⇌ 24 proton + Isopentadecanoyllipoteichoic acid (n=24), linked, N-acetyl-D-glucosamine + 24 UDP  (cytosol)
   Genes: g.23290.CDS.2681 or g.23290.CDS.2026

19. isohexadecanoyl-lipoteichoic acid synthesis (n=24), linked, N-acetylglucosamine substituted (TECA5SI16)
   Isohexadecanoyllipoteichoic acid (n=24), linked, unsubstituted + 24 UDP-N-acetyl-alpha-D-glucosamine(2-) ⇌ 24 proton + Isohexadecanoyllipoteichoic acid (n=24), linked, N-acetyl-D-glucosamine + 24 UDP  (cytosol)
   Genes: g.23290.CDS.2026 or g.23290.CDS.2681

20. isoheptadecanoyl-lipoteichoic acid synthesis (n=24), linked, N-acetylglucosamine substituted (TECA5SI17)
   Isoheptadecanoyllipoteichoic acid (n=24), linked, unsubstituted + 24 UDP-N-acetyl-alpha-D-glucosamine(2-) ⇌ 24 proton + Isoheptadecanoyllipoteichoic acid (n=24), linked, N-acetyl-D-glucosamine + 24 UDP  (cytosol)
   Genes: g.23290.CDS.2681 or g.23290.CDS.2026

21. UDP-N-acetylenolpyruvoylglucosamine reductase (UAPGR), EC 1.3.1.98
   proton + Nicotinamide adenine dinucleotide phosphate - reduced + UDP-N-acetyl-3-O-(1-carboxyvinyl)-D-glucosamine → Nicotinamide adenine dinucleotide phosphate + UDP-N-acetylmuramate  (cytosol)
   Genes: g.23290.CDS.230

22. UDP-N-acetylmuramoyl-L-alanine synthetase (UAMAS), EC 6.3.2.8
   L-alanine + ATP + UDP-N-acetylmuramate → ADP + proton + hydrogenphosphate + UDP-N-acetylmuramoyl-L-alanine  (cytosol)
   Genes: g.23290.CDS.3553

23. UDP-N-acetylmuramoyl-L-alanyl-D-glutamate synthetase (UAMAGS), EC 6.3.2.9
   ATP + D-Glutamate + UDP-N-acetylmuramoyl-L-alanine → ADP + proton + hydrogenphosphate + UDP-N-acetylmuramoyl-L-alanyl-D-glutamate  (cytosol)
   Genes: g.23290.CDS.3704

24. UDP-N-acetylmuramoyl-L-alanyl-D-glutamyl-meso-2,6-diaminopimelate synthetase (UAAGDS), EC 6.3.2.13
   meso-2,6-Diaminoheptanedioate + ATP + UDP-N-acetylmuramoyl-L-alanyl-D-glutamate → ADP + proton + hydrogenphosphate + UDP-N-acetylmuramoyl-L-alanyl-D-gamma-glutamyl-meso-2,6-diaminopimelate  (cytosol)
   Genes: g.23290.CDS.3692

25. UDP-N-acetylmuramoyl-L-alanyl-D-glutamyl-meso-2,6-diaminopimeloyl-D-alanyl-D-alanine synthetase (UGMDDS), EC 6.3.2.10
   D-Alanyl-D-alanine + ATP + UDP-N-acetylmuramoyl-L-alanyl-D-gamma-glutamyl-meso-2,6-diaminopimelate → ADP + proton + hydrogenphosphate + UDP-N-acetylmuramoyl-L-alanyl-D-glutamyl-meso-2,6-diaminopimeloyl-D-alanyl-D-alanine  (cytosol)
   Genes: g.23290.CDS.2960

26. phospho-N-acetylmuramoyl-pentapeptide-transferase (meso-2,6-diaminopimelate) (PAPPT3), EC 2.7.8.13
   Undecaprenyl phosphate + UDP-N-acetylmuramoyl-L-alanyl-D-glutamyl-meso-2,6-diaminopimeloyl-D-alanyl-D-alanine → Undecaprenyl-diphospho-N-acetylmuramoyl-L-alanyl-D-glutamyl-meso-2,6-diaminopimeloyl-D-alanyl-D-alanine + UMP  (cytosol)
   Genes: g.23290.CDS.3183

27. UDP-N-acetylglucosamine-N-acetylmuramyl-(pentapeptide)pyrophosphoryl-undecaprenol N-acetylglucosamine transferase (UAGPT3), EC 2.4.1.227
   UDP-N-acetyl-alpha-D-glucosamine(2-) + Undecaprenyl-diphospho-N-acetylmuramoyl-L-alanyl-D-glutamyl-meso-2,6-diaminopimeloyl-D-alanyl-D-alanine → proton + Undecaprenyl-diphospho-N-acetylmuramoyl-(N-acetylglucosamine)-L-ala-D-glu-meso-2,6-diaminopimeloyl-D-ala-D-ala + UDP  (cytosol)
   Genes: g.23290.CDS.3479

28. glutamine synthetase (uaagmda) (GLNSP3), EC 6.3.1.2
   ATP + Ammonium + Undecaprenyl-diphospho-N-acetylmuramoyl-(N-acetylglucosamine)-L-ala-D-glu-meso-2,6-diaminopimeloyl-D-ala-D-ala → ADP + proton + hydrogenphosphate + Undecaprenyl-diphospho-N-acetylmuramoyl-(N-acetylglucosamine)-L-alanyl-D-glutaminyl-meso-2,6-diaminopimeloyl-D-alanyl-D-alanine  (cytosol)
   Genes: g.23290.CDS.967

29. Peptidoglycan subunit synthesis (PEPGLY)
   Peptidoglycan polymer (n-1 subunits) + proton + Undecaprenyl-diphospho-N-acetylmuramoyl-(N-acetylglucosamine)-L-ala-D-glu-meso-2,6-diaminopimeloyl-D-ala-D-ala → Peptidoglycan polymer (n subunits) + carbon dioxide + Undecaprenyl diphosphate  (cytosol)
   Genes: g.23290.CDS.2983 or g.23290.CDS.4480 or g.23290.CDS.5957 or g.23290.CDS.4489 or g.23290.CDS.981 or g.23290.CDS.3643

30. undecaprenyl-diphosphatase (UDCPDP)
   Water + Undecaprenyl diphosphate → proton + hydrogenphosphate + Undecaprenyl phosphate  (cytosol)
   Genes: g.23290.CDS.2759 or g.23290.CDS.2870

31. UDP-N-acetylglucosamine:undecaprenylphosphate N-acetylglucosamine -1-phosphate transferase (ACGAMT)
   UDP-N-acetyl-alpha-D-glucosamine(2-) + Undecaprenyl phosphate → UMP + Undecaprenyl diphospho N-acetyl-glucosamine  (cytosol)
   Genes: g.23290.CDS.2681 or g.23290.CDS.2026

32. phospho-N-acetylmuramoyl-pentapeptide-transferase (gamma-glutamate) (PAPPT2), EC 2.7.8.13
   UDP-N-acetylmuramoyl-L-alanyl-gamma-D-glutamyl-L-lysyl-D-alanyl-D-alanine + Undecaprenyl phosphate → Undecaprenyl-diphospho-N-acetylmuramoyl-L-alanyl-gamma-D-glutamyl-L-lysyl-D-alanyl-D-alanine + UMP  (cytosol)
   Genes: g.23290.CDS.3183

33. UDP-N-acetylglucosamine-N-acetylmuramyl-(pentapeptide)pyrophosphoryl-undecaprenol N-acetylglucosamine transferase (UAGPT2), EC 2.4.1.227
   Undecaprenyl-diphospho-N-acetylmuramoyl-L-alanyl-gamma-D-glutamyl-L-lysyl-D-alanyl-D-alanine + UDP-N-acetyl-alpha-D-glucosamine(2-) → proton + Undecaprenyl-diphospho-N-acetylmuramoyl-(N-acetylglucosamine)-L-alanyl-gamma-D-glutamyl-L-lysyl-D-alanyl-D-alanine + UDP  (cytosol)
   Genes: g.23290.CDS.3479

34. glutamine synthetase (uaaGgla) (GLNSP2), EC 6.3.1.2, 6.3.5.-
   ATP + Ammonium + Undecaprenyl-diphospho-N-acetylmuramoyl-(N-acetylglucosamine)-L-alanyl-gamma-D-glutamyl-L-lysyl-D-alanyl-D-alanine → ADP + proton + hydrogenphosphate + Undecaprenyl-diphospho-N-acetylmuramoyl-(N-acetylglucosamine)-L-alanyl-D-isoglutaminyl-L-lysyl-D-alanyl-D-alanine  (cytosol)
   Genes: g.23290.CDS.967

35. Undecaprenyl diphosphate synthase (UDCPDPS), EC 2.5.1, 2.5.1.31, 2.5.1.
   Farnesyl diphosphate + 8 Isopentenyl diphosphate → 8 Diphosphate + Undecaprenyl diphosphate  (cytosol)
   Genes: g.23290.CDS.1449